167 (SBRG/bigg_models): Nitrogen Metabolism
Organism: an organism or community that the file does not name
13 reactions and 16 genes.

reaction | equation | compartment | EC | gene rule | PMID
42A12BOOXpp: 4-(2-Aminoethyl)-1,2-benzenediol:oxygen oxidoreductase(deaminating)(flavin-containing) | H2O + Dopamine + O2 => Hydrogen peroxide + Ammonium + 3,4-Dihydroxyphenylacetaldehyde | periplasm | 1.4.3.21, 1.4.3.4, 1.4.9.2 | UMNK88_1793 | -
ALLTN: Allantoinase | H2O + Allantoin => H+ + Allantoate | cytosol | 3.5.2.5 | UMNK88_562 | -
CYNTAH: Cyanate aminohydrolase | Bicarbonate + Cyanate + 3 H+ => Ammonium + 2 CO2 | cytosol | 4.2.1.104 | UMNK88_389 | -
NHFRBO: NADH:flavorubredoxin oxidoreductase | NADH + H+ + 2 Nitric oxide => H2O + NAD+ + Nitrous oxide | cytosol | 1.7.1.14 | UMNK88_3382 and UMNK88_3383 | -
NO3R1bpp: Nitrate reductase (Ubiquinol-8) | Nitrate [periplasm] + Ubiquinol-8 [cytosol] => H2O [periplasm] + Nitrite [periplasm] + Ubiquinone-8 [cytosol] | several | - | (UMNK88_2750 and UMNK88_2753) and UMNK88_2749 and UMNK88_2752 and UMNK88_2751 | -
NTRIR3pp: Nitrite Reductase (Ubiquinole-8, periplasm) | 2 H+ [periplasm] + Nitrite [periplasm] + 3 Ubiquinol-8 [cytosol] => 2 H2O [periplasm] + Ammonium [periplasm] + 3 Ubiquinone-8 [cytosol] | several | - | UMNK88_4931 and UMNK88_4932 and UMNK88_4933 and UMNK88_4934 | -
NTRIR4pp: Nitrite Reductase (Menaquinole-8, periplasm) | 2 H+ [periplasm] + Nitrite [periplasm] + 3 Menaquinol 8 [cytosol] => 2 H2O [periplasm] + Ammonium [periplasm] + 3 Menaquinone 8 [cytosol] | several | - | UMNK88_4931 and UMNK88_4932 and UMNK88_4933 and UMNK88_4934 | -
NO3R2bpp: Nitrate reductase (Menaquinol-8) (periplasm) | Nitrate [periplasm] + Menaquinol 8 [cytosol] => H2O [periplasm] + Nitrite [periplasm] + Menaquinone 8 [cytosol] | several | 1.7.99.4 | (UMNK88_2750 and UMNK88_2753) and UMNK88_2749 | -
NODOx: Nitric oxide dioxygenase | NADH + 2 Nitric oxide + 2 O2 => 2 Nitrate + H+ + NAD+ | cytosol | 1.14.12.17 | UMNK88_3205 | -
NODOy: Nitric oxide dioxygenase | NADPH + 2 O2 + 2 Nitric oxide => 2 Nitrate + H+ + NADP+ | cytosol | 1.14.12.17 | UMNK88_3205 | -
PEAMNOpp: Phenethylamine oxidase | Phenethylamine + O2 + H2O => Phenylacetaldehyde + Hydrogen peroxide + Ammonium | periplasm | 1.4.3.21, 1.4.3.22, 1.4.3.4 | UMNK88_1793 | -
TYROXDApp: Tyramine:oxygen oxidoreductase(deaminating)(flavin-containing) (periplasm) | H2O + Tyramine + O2 => Hydrogen peroxide + 4-Hydroxyphenylacetaldehyde + Ammonium | periplasm | 1.4.3.21, 1.4.3.22, 1.4.3.4 | UMNK88_1793 | -
UGLYCH: Ureidoglycolate hydrolase | 2 H+ + H2O + (-)-Ureidoglycolate => CO2 + Glyoxylate + 2 Ammonium | cytosol | 3.5.1.116, 3.5.3.19 | UMNK88_556 | -